Pathway: Nonribosomal peptide structures - Enterobacteriaceae bacterium ENNIH2
KEGG pathway ebc01054
Organism: Enterobacteriaceae bacterium ENNIH2 (Prokaryotes > Bacteria > Enterobacteria > unclassified Enterobacteriaceae)
Projected from a reference pathway through KEGG orthologs, so not all of it need apply to this organism.
Only part of this genome's gene assignments is listed here.
Class: Metabolism > Metabolism of terpenoids and polyketides

Genes
- C2U52_04900: aspartate racemase [K01779; EC 5.1.1.13]
